# Cobalamin transport and metabolism - Xanthomonas citri pv. citri mf20
KEGG pathway xcf04980
Organism: Xanthomonas citri pv. citri mf20 (Prokaryotes > Bacteria > other Gammaproteobacteria > Xanthomonas)
Projected from a reference pathway through KEGG orthologs, so not all of it need apply to this organism.
Class: Organismal Systems > Digestive system

[Interactions and regulation (reference wiring, genes placed by orthology)]
J172_00988 [MMAB] activates Cob(II)alamin by binding.

[Genes]
J172_00988: ATP:cob(I)alamin adenosyltransferase [K00798; EC 2.5.1.17]
J172_01703: methionine synthase (B12-dependent) [K00548; EC 2.1.1.13]
J172_01704: methionine synthase (B12-dependent) [K00548; EC 2.1.1.13]
